AGORA2 Lactobacillus rhamnosus ATCC 21052: Ascorbate and aldarate metabolism
Organism: Lactobacillus rhamnosus ATCC 21052
5 reactions and 6 genes.
Reactions are grouped by the subsystem they have in other AGORA2 strains.

1. L-ascorbate 6-phosphate lactonase, EC 3.1.1.-
   L-ascorbate-6-phosphate + H2O → 3-keto-L-gulonate-6-phosphate + H+  (cytoplasm)
   Genes: HMPREF0541_RS04790 or HMPREF0541_RS10700

2. galactarate dehydratase, EC 4.2.1.42
   D-Galactarate → 5-Dehydro-4-deoxy-D-glucarate + H2O  (cytoplasm)
   Genes: HMPREF0541_RS02180 or rfbB

3. glucarate dehydratase, EC 4.2.1.40
   D-glucarate(2-) → 5-Dehydro-4-deoxy-D-glucarate + H2O  (cytoplasm)
   Genes: WP_005714365.1

4. D-glucarate hydro-lyase, EC 4.2.1.40
   D-glucarate(2-) → 2-Dehydro-3-deoxy-D-glucarate + H2O  (cytoplasm)
   Genes: WP_005714365.1

5. L-Gulono-1,4-lactone lactonohydrolase
   L-gulono-1,4-lactone + H2O ⇌ L-gulonate + H+  (cytoplasm)
   Genes: WP_005711040.1